One subsystem of Pseudomonas_aeruginosa_UCBPP-PA14_SEED_model (liaochen1988/Source_code_for_Pseudomonas_Metabolomics_Paper), a genome-scale metabolic model of Pseudomonas aeruginosa: 3 reactions and 7 genes.
The model file names no subsystems; reactions are grouped by the subsystem or pathway that their identifiers have in BiGG, VMH, KEGG or MetaCyc, so a group may be only a fragment of its pathway.

reaction | equation | compartment | EC | gene rule | PMID
trans-3-Chloro-2-propene-1-ol:NAD+ oxidoreductase | NAD + trans-3-Chloro-2-propene-1-ol <-> NADH + H+ + 3-Chloroallyl aldehyde | cytosol_0 | 1.1.1.1 | fig|287.6656.peg.5978 or fig|287.6656.peg.4141 or fig|287.6656.peg.3231 or fig|287.6656.peg.2928 or fig|287.6656.peg.5730 | -
cis-3-Chloro-2-propene-1-ol:NAD+ oxidoreductase | NAD + cis-3-Chloro-2-propene-1-ol <-> NADH + H+ + cis-3-Chloroallyl aldehyde | cytosol_0 | 1.1.1.1 | fig|287.6656.peg.2928 or fig|287.6656.peg.5730 or fig|287.6656.peg.4141 or fig|287.6656.peg.3231 or fig|287.6656.peg.5978 | -
dichloromethane chloride lyase adding H2O chloride hydrolysing formaldehyde forming | H2O + Dichloromethane <-> Formaldehyde + 2 H+ + 2 Cl- | cytosol_0 | 4.5.1.3 | fig|287.6656.peg.1323 or fig|287.6656.peg.5820 | -

Genes: fig|287.6656.peg.5978, fig|287.6656.peg.4141, fig|287.6656.peg.3231, fig|287.6656.peg.2928, fig|287.6656.peg.5730, fig|287.6656.peg.1323, fig|287.6656.peg.5820

Subsystem: Chloroalkane and chloroalkene degradation